One subsystem of Results_151012_ethanol_0.25_iMM904_NADcorrected_1127_FTHFLm_YPEtoh_g_m_n_c (tlawrence3/Tasmanian-Devil), a genome-scale metabolic model of Saccharomyces cerevisiae S288C: 13 reactions and 11 genes.
The model file names no subsystems; reactions are grouped by the subsystem or pathway that their identifiers have in BiGG, VMH, KEGG or MetaCyc, so a group may be only a fragment of its pathway.

reaction | equation | compartment | EC | gene rule | PMID
3 Methyl 2 oxobutanoate decarboxylase | 3 Methyl 2 oxobutanoate → 2_methylpropanal + CO2 | cytosol | 4.1.1.72 | PDC5 or PDC1 or (PDC6 and PDC6) | -
Aldehyde dehydrogenase  isobutyl alcohol  NAD | 2_methylpropanal → isobutyl_alcohol | cytosol | 1.1.1.1 | ADH4 or ADH5 or SFA1 or ADH1 or ADH2 | -
3 Methyl 2 oxopentanoate decarboxylase | S 3 Methyl 2 oxopentanoate → 2_methylbutyraldehyde + CO2 | cytosol | 4.1.1.72 | PDC1 or THI3 or PDC5 or PDC6 or ARO10 | -
Aldehyde dehydrogenase  2 methylbutanol  NAD | 2_methylbutyraldehyde → 2 methyl 1 butanol | cytosol | 1.1.1.1, 1.1.1.2 | ADH5 or ADH2 or SFA1 or ADH4 or ADH1 | -
4 Methyl 2 oxopentanoate decarboxylase | 4 Methyl 2 oxopentanoate → 3_Methylbutanal + CO2 | cytosol | 4.1.1.1 | THI3 or ARO10 | -
Aldehyde dehydrogenase  isoamyl alcohol  NAD | 3_Methylbutanal → Isoamyl_alcohol | cytosol | 1.1.1.1, 1.1.1.265 | SFA1 or ADH4 or ADH2 or ADH1 or ADH5 | -
Aldehyde dehydrogenase  2 methylbutanol  NAD   mitochondrial | 2_methylbutyraldehyde → 2 methyl 1 butanol | mitochondrion | 1.1.1.1, 1.1.1.2 | ADH3 | -
Aldehyde dehydrogenase  isobutyl alcohol  NAD   mitochondrial | 2_methylpropanal → isobutyl_alcohol | mitochondrion | 1.1.1.1 | ADH3 | -
Aldehyde dehydrogenase  isoamyl alcohol  NAD   mitochondrial | 3_Methylbutanal → Isoamyl_alcohol | mitochondrion | 1.1.1.1, 1.1.1.265 | ADH3 | -
Aldehyde dehydrogenase  2 phenylethanol  NAD | Phenylacetaldehyde → 2_phenylethanol | cytosol | 1.1.1.1, 1.1.1.90 | ADH4 or ADH2 or SFA1 or ADH1 or ADH5 | -
Aldehyde dehydrogenase  2 phenylethanol  NAD   mitochondrial | Phenylacetaldehyde → 2_phenylethanol | mitochondrion | 1.1.1.1, 1.1.1.90 | ADH3 | -
Aldehyde dehydrogenase  tryptophol  NAD | Indole 3 acetaldehyde → Indole 3 ethanol | cytosol | 1.1.1.190 | ADH4 or SFA1 or ADH2 or ADH5 or ADH1 | -
Aldehyde dehydrogenase  tryptophol  NAD   mitochondrial | Indole 3 acetaldehyde → Indole 3 ethanol | mitochondrion | 1.1.1.190 | ADH3 | -

Genes: PDC5, PDC1, PDC6, THI3, ARO10, ADH5, ADH2, SFA1, ADH4, ADH1, ADH3

Subsystem: Complex Alcohol Metabolism